Beta-alanine metabolism in Saccharomyces cerevisiae S288C
Subsystem of Model Exported from COBRA Toolbox (hongzhonglu/yeast_GEM_multi_omics_analysis), a genome-scale metabolic model of Saccharomyces cerevisiae S288C. It holds 4 reactions and 3 genes.

1. aldehyde dehydrogenase (3-aminopropanal, NAD)
   3-aminopropanal + H2O + NAD → beta-alanine + 2 H+ + NADH  (cytoplasm)
   Genes: HFD1 or ALD3 or ALD2

2. beta-alanine:2-oxoglutarate aminotransferase
   2-oxoglutarate + beta-alanine ⇌ L-glutamate + 3-oxopropanoate  (cytoplasm)
   Note: metabolites observed in metabolomics data (PR #156)

3. 3-Oxopropanoate:NAD+ oxidoreductase (decarboxylating, CoA-acetylating)
   CoA + NAD + 3-oxopropanoate → acetyl-CoA + CO2 + NADH  (cytoplasm)
   Note: metabolites observed in metabolomics data (PR #156)

4. 3-Oxopropanoate:NADP+ oxidoreductase (decarboxylating, CoA-acetylating)
   CoA + NADP(+) + 3-oxopropanoate → acetyl-CoA + CO2 + NADPH  (cytoplasm)
   Note: metabolites observed in metabolomics data (PR #156)